Tyrosine metabolism in an organism or community that the file does not name
Subsystem of 1496.3079.PATRIC.KEGGprot.bhi (csbl/cdifficile_diet_interactions), a genome-scale metabolic model of an organism or community that the file does not name. It holds 5 reactions and 7 genes.
The model file names no subsystems; reactions are grouped by the subsystem or pathway that their identifiers have in BiGG, VMH, KEGG or MetaCyc, so a group may be only a fragment of its pathway.
Identifiers like aqt:FN924_17550 are KEGG genes, often of other species, which seem to stand in for this genome's matching genes.

1. 3-Fumarylpyruvate Fumarylhydrolase (rxn00801_c), EC 3.7.1.-, 3.7.1.20, 3.7.1.5
   3-Fumarylpyruvate + H2O -> Pyruvate + H+ + Fumarate  (cytosol)
   Genes: aqt:FN924_17550 or gej:A0V43_04730

2. 3,4-Dihydroxyphenylglycolaldehyde Reductase (rxn38318_c), EC 1.1.1.1
   3,4-Dihydroxymandelaldehyde + NADH + H+ <-> 3,4-Dihydroxyphenylethyleneglycol + NAD  (cytosol)
   Genes: pdc:CDIF630_03291 or cdf:CD630_03340 or toc:Toce_0214 or pdc:CDIF630_03250 or pfu:PF0075

3. Homogentisate:oxygen 1,2-oxidoreductase (decyclizing) (rxn01825_c), EC 1.13.11.5
   O2 + Homogentisate -> 4-Maleylacetoacetate + H+  (cytosol)

4. 4-Maleylacetoacetate cis-trans-isomerase (rxn02276_c), EC 5.2.1.2
   4-Maleylacetoacetate <-> Fumarylacetoacetate  (cytosol)

5. 4-Fumarylacetoacetate Fumarylhydrolase (rxn00993_c), EC 3.7.1.2
   Fumarylacetoacetate + H2O -> H+ + Fumarate + Acetoacetate  (cytosol)

Genes: aqt:FN924_17550, gej:A0V43_04730, pdc:CDIF630_03291, cdf:CD630_03340, toc:Toce_0214, pdc:CDIF630_03250, pfu:PF0075